Lipoic acid metabolism in Clostridioides difficile R20291
Subsystem of 645463.57 (emmamglass/PATHGENN), a genome-scale metabolic model of Clostridioides difficile R20291. It holds 3 reactions and 4 genes.
The model file names no subsystems; reactions are grouped by the subsystem or pathway that their identifiers have in BiGG, VMH, KEGG or MetaCyc, so a group may be only a fragment of its pathway.
The model names genes by KEGG entries, such as cdc:CD196_0047. These are probably homologs, not this organism's own genes.

1. ATP:lipoate adenylyltransferase, EC 2.7.7.63
   ATP + (R)-Lipoic acid → PPi + Lipoyl-AMP  (cytosol)
   Genes: cdc:CD196_0047 or cdf:CD630_07330 or cdc:CD196_1577

2. rxn07585, EC 2.7.7.63
   Lipoyl-AMP + Apoprotein ⇌ Protein N6-(lipoyl)lysine + AMP + 2 H+  (cytosol)
   Genes: cdc:CD196_0047 or cdf:CD630_07330 or cdc:CD196_1577

3. octanoyl-[acp]:protein N6-octanoyltransferase, EC 2.3.1.181
   Apoprotein + Octanoyl-ACP ⇌ Protein N6-(octanoyl)lysine + H+ + ACP  (cytosol)
   Genes: bdo:EL88_08185